1262932.0 (lanl/friendlyNets): Streptomycin biosynthesis
Organism: Prevotella sp. CAG:604
5 reactions and 6 genes.
The model file names no subsystems; reactions are grouped by the subsystem or pathway that their identifiers have in BiGG, VMH, KEGG or MetaCyc, so a group may be only a fragment of its pathway.

- Glucose-1-phosphate + TTP → PPi + dTDPglucose in the cytosol. dTTP:alpha-D-glucose-1-phosphate thymidylyltransferase (EC 2.7.7.24), encoded by CDA58038.1.
- dTDPglucose → H2O + dTDP-4-oxo-6-deoxy-D-glucose in the cytosol. dTDPglucose 4,6-hydro-lyase (EC 4.2.1.46), encoded by CDA54464.1 or CDA58257.1.
- dTDP-4-oxo-6-deoxy-D-glucose ⇌ dTDP-4-oxo-L-rhamnose in the cytosol. dTDP-4-dehydro-6-deoxy-D-glucose 3,5-epimerase (EC 5.1.3.13), encoded by CDA54461.1.
- dTDP-rhamnose + NADP ⇌ NADPH + H+ + dTDP-4-oxo-L-rhamnose in the cytosol. dTDP-6-deoxy-L-mannose:NADP+ 4-oxidoreductase (EC 1.1.1.133), encoded by CDA54463.1.
- D-glucose-6-phosphate ⇌ Inositol 3-phosphate in the cytosol. 1D-myo-inositol-3-phosphate lyase (isomerizing) (EC 5.5.1.4), encoded by CDA58328.1.

Genes: CDA54461.1, CDA54464.1, CDA58257.1, CDA58038.1, CDA58328.1, CDA54463.1